One subsystem of Path2Models BMID000000140489, a genome-scale metabolic model of Cyclobacterium marinum (strain ATCC 25205 / DSM 745): 1 reaction and 2 genes.
The model assigns no subsystems; reactions are grouped by the KEGG pathway of their KEGG reaction, so a group may be only a fragment of its pathway. Arrows are two-way because the pipeline did not curate directions.

1. Aldehyde:NAD+ oxidoreductase, EC 1.2.1.3
   H2O + perillyl aldehyde + NAD(+) ⇌ 2 H(+) + NADH(2-) + perillate  (intracellular)
   Genes: Cycma_0478 or Cycma_3926
   KEGG R06366

Subsystem: Limonene and pinene degradation